Gut microbiome atlas model msp_0328: Purine metabolism
Organism: [Brachyspira] sp. CAG:484 (metagenomic species pangenome msp_0328)
63 reactions.
The model file names no subsystems; reactions are grouped by the subsystem or pathway that their identifiers have in BiGG, VMH, KEGG or MetaCyc, so a group may be only a fragment of its pathway.

1. ATP phosphohydrolase (protein-secreting) (rxn00062), EC 3.6.1.3, 3.6.1.5, 3.6.1.8, 3.6.1.15, 3.6.3.1, 3.6.3.2, 3.6.3.3, 3.6.3.4, 3.6.3.5, 3.6.3.6, 3.6.3.7, 3.6.3.8, 3.6.3.9, 3.6.3.10, 3.6.3.11, 3.6.3.12, 3.6.3.14, 3.6.3.15, 3.6.3.16, 3.6.3.17, 3.6.3.18, 3.6.3.19, 3.6.3.20, 3.6.3.21, 3.6.3.22, 3.6.3.23, 3.6.3.24, 3.6.3.25, 3.6.3.26, 3.6.3.27, 3.6.3.28, 3.6.3.29, 3.6.3.30, 3.6.3.31, 3.6.3.32, 3.6.3.33, 3.6.3.34, 3.6.3.35, 3.6.3.36, 3.6.3.37, 3.6.3.38, 3.6.3.39, 3.6.3.40, 3.6.3.41, 3.6.3.42, 3.6.3.43, 3.6.3.44, 3.6.3.46, 3.6.3.47, 3.6.3.48, 3.6.3.49, 3.6.3.50, 3.6.3.51, 3.6.3.52, 3.6.3.53, 3.6.4.1, 3.6.4.2, 3.6.4.3, 3.6.4.4, 3.6.4.5, 3.6.4.6, 3.6.4.7, 3.6.4.8, 3.6.4.9, 3.6.4.10, 3.6.4.11, 3.6.1.-
   H2O + ATP -> ADP + Phosphate + H+  (cytosol)

2. ATP pyrophosphate-lyase (cyclizing) (rxn00065), EC 4.6.1.1
   ATP -> PPi + cAMP  (cytosol)

3. Adenosine 3',5'-phosphate 5'-nucleotidohydrolase (rxn00140), EC 3.1.4.17
   H2O + cAMP -> AMP  (cytosol)

4. ATP:AMP phosphotransferase (rxn00097), EC 2.7.4.3
   ATP + AMP <-> 2 ADP  (cytosol)

5. AMP phosphoribohydrolase (rxn00131), EC 3.2.2.4
   H2O + AMP <-> ribose-5-phosphate + Adenine  (cytosol)

6. AMP:pyrophosphate phosphoribosyltransferase (rxn00139), EC 2.4.2.7, 2.4.2.8
   PRPP + Adenine -> PPi + AMP  (cytosol)

7. Adenine aminohydrolase (rxn00926), EC 3.5.4.2
   H2O + H+ + Adenine -> NH3 + HYXN  (cytosol)

8. IMP:pyrophosphate phosphoribosyltransferase (rxn00836), EC 2.4.2.8
   PRPP + HYXN -> PPi + IMP  (cytosol)

9. Inosine 5'-monophosphate phosphohydrolase (rxn00831), EC 3.1.3.5, 3.1.3.5
   H2O + IMP -> Phosphate + H+ + Inosine  (cytosol)

10. inosine:orthophosphate ribosyltransferase (rxn01358), EC 2.4.2.1, 2.4.2.15
   Phosphate + H+ + Inosine <-> HYXN + Ribose 1-phosphate  (cytosol)

11. Deoxyinosine:orthophosphate ribosyltransferase (rxn01985), EC 2.4.2.1, 2.4.2.4
   Phosphate + H+ + Deoxyinosine <-> HYXN + deoxyribose-1-phosphate  (cytosol)

12. Deoxyguanosine:orthophosphate ribosyltransferase (rxn01446), EC 2.4.2.1, 2.4.2.4
   Phosphate + H+ + Deoxyguanosine <-> Guanine + deoxyribose-1-phosphate  (cytosol)

13. GMP:pyrophosphate phosphoribosyltransferase (rxn00915), EC 2.4.2.7, 2.4.2.8, 2.4.2.22
   PRPP + Guanine -> PPi + GMP  (cytosol)

14. ATP:(d)GMP phosphotransferase (rxn00239), EC 2.7.4.8
   ATP + GMP <-> ADP + GDP  (cytosol)

15. Guanosine 5'-monophosphate phosphohydrolase (rxn00913), EC 3.1.3.5, 3.1.3.5
   H2O + GMP -> Phosphate + H+ + Guanosine  (cytosol)

16. guanosine:orthophosphate ribosyltransferase (rxn01548), EC 2.4.2.1, 2.4.2.15
   Phosphate + H+ + Guanosine <-> Guanine + Ribose 1-phosphate  (cytosol)

17. Guanine aminohydrolase (rxn01225), EC 3.5.4.3
   H2O + H+ + Guanine -> NH3 + XAN  (cytosol)

18. XMP:pyrophosphate phosphoribosyltransferase (rxn01544), EC 2.4.2.22, 2.4.2.8
   PRPP + XAN -> PPi + XMP  (cytosol)

19. IMP:NAD+ oxidoreductase (rxn00834), EC 1.1.1.205
   H2O + NAD + IMP <-> NADH + H+ + XMP  (cytosol)

20. Xanthosine-5'-phosphate:ammonia ligase (AMP-forming) (rxn00916), EC 6.3.4.1, 6.3.5.2
   ATP + NH3 + XMP <-> PPi + AMP + H+ + GMP  (cytosol)

21. Xanthosine-5'-phosphate:L-glutamine amido-ligase (AMP-forming) (rxn00917), EC 6.3.5.2
   H2O + ATP + L-Glutamine + XMP -> PPi + AMP + L-Glutamate + H+ + GMP  (cytosol)

22. Xanthosine 5'-phosphate phosphohydrolase (rxn01961), EC 3.1.3.5, 3.1.3.5
   H2O + XMP -> Phosphate + H+ + Xanthosine  (cytosol)

23. Xanthosine:orthophosphate ribosyltransferase (rxn01649), EC 2.4.2.1
   Phosphate + H+ + Xanthosine <-> XAN + Ribose 1-phosphate  (cytosol)

24. Adenosine:orthophosphate ribosyltransferase (rxn01138), EC 2.4.2.1
   Phosphate + H+ + Adenosine <-> Adenine + Ribose 1-phosphate  (cytosol)

25. Deoxyadenosine:orthophosphate ribosyltransferase (rxn01859), EC 2.4.2.1, 2.4.2.4
   Phosphate + H+ + Deoxyadenosine <-> Adenine + deoxyribose-1-phosphate  (cytosol)

26. IMP 1,2-hydrolase (decyclizing) (rxn00832), EC 3.5.4.10
   H2O + IMP <-> FAICAR  (cytosol)

27. IMP:L-aspartate ligase (GDP-forming) (rxn00838), EC 6.3.4.4
   GTP + L-Aspartate + IMP <-> Phosphate + GDP + 2 H+ + Adenylosuccinate  (cytosol)

28. N6-(1,2-Dicarboxyethyl)AMP AMP-lyase (rxn00800), EC 4.3.2.2
   Adenylosuccinate <-> AMP + Fumarate  (cytosol)

29. 1-(5'-Phosphoribosyl)-5-amino-4-(N-succinocarboxamide)-imidazole (rxn03136), EC 4.3.2.2
   SAICAR <-> Fumarate + AICAR  (cytosol)

30. 10-Formyltetrahydrofolate:5'-phosphoribosyl-5-amino-4- (rxn03137), EC 2.1.2.3
   10-Formyltetrahydrofolate + AICAR -> Tetrahydrofolate + FAICAR  (cytosol)

31. Adenosine 5'-monophosphate phosphohydrolase (rxn00132), EC 3.1.3.5, 3.1.3.5
   H2O + AMP -> Phosphate + H+ + Adenosine  (cytosol)

32. ATP:nucleoside-diphosphate phosphatransferase (rxn00237), EC 2.7.4.6
   ATP + GDP <-> ADP + GTP  (cytosol)

33. ATP:nucleoside-diphosphate phosphatransferase (rxn00238), EC 2.7.4.6
   ATP + NDP <-> ADP + NTP  (cytosol)

34. Guanosine 5'-triphosphate pyrophosphohydrolase (rxn00301), EC 3.6.1.8, 3.6.1.19
   H2O + GTP -> PPi + GMP  (cytosol)

35. ATP:GTP 3'-pyrophosphotransferase (rxn00303), EC 2.7.6.5
   ATP + GTP -> AMP + Guanosine 5'-triphosphate,3'-diphosphate  (cytosol)

36. Guanosine 3'-diphosphate 5'-triphosphate 5'-phosphohydrolase (rxn02449), EC 3.6.1.11, 3.6.1.40
   H2O + Guanosine 5'-triphosphate,3'-diphosphate -> Phosphate + H+ + Guanosine 3',5'-bis(diphosphate)  (cytosol)

37. Guanosine-3',5'-bis(diphosphate) 3'-pyrophosphohydrolase (rxn00242), EC 3.1.7.2
   H2O + Guanosine 3',5'-bis(diphosphate) -> PPi + GDP  (cytosol)

38. GTP:pyruvate O2-phosphotransferase (rxn00304), EC 2.7.1.40
   GDP + Phosphoenolpyruvate -> Pyruvate + GTP  (cytosol)

39. GTP pyrophosphate-lyase (cyclizing) (rxn00307), EC 4.6.1.1, 4.6.1.2
   GTP -> PPi + cGMP  (cytosol)

40. ATP:nucleoside-diphosphate phosphatransferase (rxn00515), EC 2.7.4.6
   ATP + IDP <-> ADP + ITP  (cytosol)

41. Inosine 5'-triphosphate pyrophosphohydrolase (rxn00514), EC 3.6.1.8, 3.6.1.19
   H2O + ITP -> PPi + IMP  (cytosol)

42. ADPribose ribophosphohydrolase (rxn00775), EC 3.6.1.13
   H2O + ADPribose -> AMP + ribose-5-phosphate  (cytosol)

43. 5-Phosphoribosylamine:pyrophosphate phosphoribosyltransferase (rxn00790), EC 2.4.2.14
   H2O + L-Glutamine + PRPP -> PPi + L-Glutamate + 5-Phosphoribosylamine  (cytosol)

44. 5-Phospho-D-ribosylamine:glycine ligase (ADP-forming) (rxn02895), EC 6.3.4.13
   ATP + Glycine + 5-Phosphoribosylamine -> ADP + Phosphate + H+ + GAR  (cytosol)

45. 10-Formyltetrahydrofolate:5'-phosphoribosylglycinamide (rxn03004), EC 2.1.2.2
   10-Formyltetrahydrofolate + GAR -> H+ + Tetrahydrofolate + N-Formyl-GAR  (cytosol)

46. 5'-Phosphoribosylformylglycinamide:L-glutamine amido-ligase (rxn03084), EC 6.3.5.3
   H2O + ATP + L-Glutamine + N-Formyl-GAR -> ADP + Phosphate + L-Glutamate + H+ + 5'-Phosphoribosylformylglycinamidine  (cytosol)

47. 2-(Formamido)-N1-(5-phosphoribosyl)acetamidine cyclo-ligase (rxn02937), EC 6.3.3.1
   ATP + 5'-Phosphoribosylformylglycinamidine <-> ADP + Phosphate + H+ + AIR  (cytosol)

48. XTP pyrophosphohydrolase (rxn01962), EC 3.6.1.19
   H2O + XTP -> PPi + XMP  (cytosol)

49. ATP:nucleoside-diphosphate phosphatransferase (rxn02517), EC 2.7.4.6
   ATP + dIDP <-> ADP + dITP  (cytosol)

50. 2'-Deoxyinosine-5'-triphosphate pyrophosphohydrolase (rxn02518), EC 3.6.1.19
   H2O + dITP -> PPi + dIMP  (cytosol)

51. 2',3'-Cyclic AMP 3'-nucleotidohydrolase (rxn02521), EC 3.1.4.16
   H2O + 2',3'-Cyclic AMP -> 3'-AMP  (cytosol)

52. 3'-Adenosine monophosphate phosphohydrolase (rxn01139), EC 3.1.3.6
   H2O + 3'-AMP -> Phosphate + H+ + Adenosine  (cytosol)

53. 1-(5'-Phosphoribosyl)-5-amino-4-imidazolecarboxamide:pyrophosphate (rxn03039), EC 2.4.2.7
   PRPP + 5-Amino-4-imidazolecarboxyamide -> PPi + AICAR  (cytosol)

54. 2',3'-Cyclic GMP 3'-nucleotidohydrolase (rxn03483), EC 3.1.4.16
   H2O + 2',3'-Cyclic GMP -> Gp  (cytosol)

55. Guanosine 3'-phosphate phosphohydrolase (rxn01549), EC 3.1.3.6
   H2O + Gp -> Phosphate + H+ + Guanosine  (cytosol)

56. Ribonucleotide reductase: GDP (rxn05233), EC 1.17.4.1
   GDP + trdrd -> H2O + dGDP + trdox  (cytosol)

57. ATP:nucleoside-diphosphate phosphatransferase (rxn01353), EC 2.7.4.6
   ATP + dGDP <-> ADP + dGTP  (cytosol)

58. 2'-Deoxyguanosine 5'-triphosphate pyrophosphohydrolase (rxn01351), EC 3.6.1.19
   H2O + dGTP -> PPi + dGMP  (cytosol)

59. 2'-Deoxyguanosine 5'-monophosphate phosphohydrolase (rxn01445), EC 3.1.3.5, 3.1.3.5
   H2O + dGMP -> Phosphate + H+ + Deoxyguanosine  (cytosol)

60. dGTP triphosphohydrolase (rxn01352), EC 3.1.5.1
   H+ + Deoxyguanosine + Triphosphate -> H2O + dGTP  (cytosol)

61. ATP:(d)GMP phosphotransferase (rxn01509), EC 2.7.4.12, 2.7.4.8
   ATP + dGMP <-> ADP + dGDP  (cytosol)

62. dATP:pyruvate O2-phosphotransferase (rxn01354), EC 2.7.1.40
   Phosphoenolpyruvate + dGDP -> Pyruvate + dGTP  (cytosol)

63. Ribonucleotide reductase: GTP (rxn05234), EC 1.17.4.2
   GTP + trdrd -> H2O + dGTP + trdox  (cytosol)